One subsystem of L_lactis_NZ9000 (DriesClose/Validation-PaRMMoSaHN), a genome-scale metabolic model of an organism or community that the file does not name: 3 reactions and 1 gene.

1. S-Adenosyl-L-methionine:ethanolamine-phosphate N-methyltransferase, EC 2.1.1.103
   S-Adenosyl-L-methionine + Phosphoethanolamine ⇌ H+ + S-Adenosyl-homocysteine + N-Methylethanolamine phosphate  (cytosol)
   Genes: KDHFCO_08450

2. S-Adenosyl-L-methionine:phosphodimethylethanolamine N-methyltransferase, EC 2.1.1.103
   H+ + S-Adenosyl-homocysteine + Phosphocholine → S-Adenosyl-L-methionine + Phosphodimethylethanolamine  (cytosol)
   Genes: KDHFCO_08450

3. S-Adenosyl-L-methionine:methylethanolamine phosphate N-methyltransferase, EC 2.1.1.103
   S-Adenosyl-L-methionine + N-Methylethanolamine phosphate → H+ + S-Adenosyl-homocysteine + Phosphodimethylethanolamine  (cytosol)
   Genes: KDHFCO_08450

Subsystem: phosphatidylcholine biosynthesis IV